Polyketide sugar unit biosynthesis in Bifidobacterium adolescentis (strain ATCC 15703 / DSM 20083 / NCTC 11814 / E194a)
Subsystem of Path2Models BMID000000141981, a genome-scale metabolic model of Bifidobacterium adolescentis (strain ATCC 15703 / DSM 20083 / NCTC 11814 / E194a). It holds 4 reactions and 6 genes.
The model assigns no subsystems; reactions are grouped by the KEGG pathway of their KEGG reaction, so a group may be only a fragment of its pathway. Arrows are two-way because the pipeline did not curate directions.

1. dTDP-6-deoxy-L-talose:NADP+ 4-oxidoreductase (MNXR19172_i), EC 1.1.1.133, 1.1.1.134
   H(+) + dTDP-4-dehydro-6-deoxy-L-mannose(2-) + NADPH <-> NADP(+) + dTDP-6-deoxy-beta-L-mannose  (intracellular)
   Genes: BAD_RS07905 or MetaCyc_GHPT_1567_MONOMER

2. dTDP-4-dehydro-6-deoxy-D-glucose 3,5-epimerase (MNXR20325_i), EC 5.1.3.13
   dTDP-4-dehydro-6-deoxy-L-mannose(2-) <-> dTDP-4-dehydro-6-deoxy-alpha-D-glucose  (intracellular)
   Genes: BAD_RS07905 or MetaCyc_GHPT_1567_MONOMER

3. dTDPglucose 4,6-hydro-lyase (MNXR5009_i), EC 4.2.1.46
   H2O + dTDP-4-dehydro-6-deoxy-alpha-D-glucose <-> dTDP-alpha-D-glucose  (intracellular)
   Genes: rfbB or rfbB or MetaCyc_GHPT_1566_MONOMER

4. dTTP:alpha-D-glucose-1-phosphate thymidylyltransferase (MNXR31449_i), EC 2.7.7.24, 2.7.7.33
   H(+) + diphosphate(3-) + dTDP-alpha-D-glucose <-> H(+) + dTTP(3-) + alpha-D-glucose 1-phosphate(2-)  (intracellular)
   Genes: rfbA or MetaCyc_GHPT_1568_MONOMER